One subsystem of Lactobacillus plantarum strain JSA22 (Tjmoutinho/Lactobacillus), a genome-scale metabolic model of Lactiplantibacillus plantarum: 7 reactions and 4 genes.
The model file names no subsystems; reactions are grouped by the subsystem or pathway that their identifiers have in BiGG, VMH, KEGG or MetaCyc, so a group may be only a fragment of its pathway.

reaction | equation | compartment | EC | gene rule | PMID
D-erythrose 4-phosphate:NAD+ oxidoreductase | H2O + NAD + D-Erythrose4-phosphate => NADH + 2 H+ + 4-Phosphoerythronate | cytosol | 1.2.1.72 | 1590_._306_._peg_._780 | -
ATP:pyridoxal 5'-phosphotransferase | ATP + Pyridoxal <=> ADP + Pyridoxal phosphate + H+ | cytosol | 2.7.1.35 | 1590_._306_._peg_._534 | -
O-Phospho-4-hydroxy-L-threonine phospho-lyase (adding water) | H2O + 4-(Phosphonooxy)-threonine => Phosphate + 4-Hydroxy-L-threonine | cytosol | 4.2.3.1 | 1590_._306_._peg_._2509 | -
ATP:pyridoxine 5'-phosphotransferase | ATP + Pyridoxol <=> ADP + H+ + Pyridoxine phosphate | cytosol | 2.7.1.-, 2.7.1.35 | 1590_._306_._peg_._534 | -
ATP:pyridoxal 5'-phosphotransferase | ATP + PM <=> ADP + H+ + Pyridoxamine phosphate | cytosol | 2.7.1.35 | 1590_._306_._peg_._534 | -
O-Phospho-4-hydroxy-L-threonine:2-oxoglutarate aminotransferase | 2-Oxoglutarate + 4-(Phosphonooxy)-threonine <=> L-Glutamate + 2-Oxo-3-hydroxy-4-phosphobutanoate | cytosol | 2.6.1.52 | 1590_._306_._peg_._206 | -
Pyridoxal 5-phosphate synthase | L-Glutamine + Glyceraldehyde3-phosphate + D-Ribulose5-phosphate => 3 H2O + Phosphate + Pyridoxal phosphate + L-Glutamate + H+ | cytosol | - | - | -

Genes: 1590_._306_._peg_._780, 1590_._306_._peg_._534, 1590_._306_._peg_._2509, 1590_._306_._peg_._206

Subsystem: Vitamin B6 metabolism